Galactose metabolism in an organism or community that the file does not name
Subsystem of iGR385 (RLChang-Lab/iGR384-LGG), a genome-scale metabolic model of an organism or community that the file does not name. It holds 8 reactions and 6 genes.

reaction | equation | compartment | EC | gene rule | PMID
LCGH: Lactose galactohydrolase | H2O + Lactose ⇌ Alpha D galactose + D-glucose | cytosol | 3.2.1.108, 3.2.1.23 | A0A7S7JGG2 | -
MLGH: Melibiitol galactohydrolase | H2O + Melibiitol ⇌ Alpha D galactose + D-Sorbitol | cytosol | 3.2.1.22 | A0A809MVM9 | -
EPMGH: Epimelibiose galactohydrolase | Epimelibiose + H2O ⇌ Alpha D galactose + D-Mannose | cytosol | 3.2.1.22 | A0A809MVM9 | -
GALIGH: 1 alpha D Galactosyl myo inositol galactohydrolase | 1 alpha D Galactosyl myo inositol + H2O ⇌ Alpha D galactose + Myo-Inositol | cytosol | 3.2.1.22 | A0A809MVM9 | -
GGLGH: Galactosylglycerol galactohydrolase | Galactosylglycerol + H2O ⇌ Alpha D galactose + Glycerol | cytosol | 3.2.1.22 | A0A809MVM9 | -
6PGALSZ: 6-phospho-beta-galactosidase | H2O + Lactose-6-phosphate → D-Galactose 6-phosphate + D-glucose | cytosol | - | A0A7S7JH44 or C7TCL3 | -
GAL6PI: Galactose-6-phosphate isomerase | D-Galactose 6-phosphate → D-Tagatose 6-phosphate | cytosol | - | A0A7S7FNR8 and A0A7S7FMU0 | -
DGGH: Alpha D glucoside glucohydrase | H2O + Melibiose → Alpha D galactose + D-glucose | cytosol | 3.2.1.20, 3.2.1.22 | A0A7S7JH44 or C7TCL3 | -

Genes: A0A7S7JGG2, A0A809MVM9, A0A7S7JH44, C7TCL3, A0A7S7FNR8, A0A7S7FMU0